Cholesterol metabolism in Enterococcus faecalis T10
Subsystem of AGORA2 Enterococcus faecalis T10, a genome-scale metabolic model of Enterococcus faecalis T10, version 2.01. It holds 4 reactions and 5 genes.

1. Dimethylallyltranstransferase, EC 2.5.1.1
   Dimethylallyl diphosphate + Isopentenyl diphosphate → Geranyl diphosphate + Diphosphate  (cytosol)
   Genes: unknown genes and WMW_RS07205 and unknown gene

2. Geranyltranstransferase, EC 2.5.1.10
   Geranyl diphosphate + Isopentenyl diphosphate → Farnesyl diphosphate + Diphosphate  (cytosol)
   Genes: unknown genes and WMW_RS07205 and unknown gene

3. Farnesyltranstransferase, EC 2.5.1.29
   Farnesyl diphosphate + Isopentenyl diphosphate → 2-trans,6-trans,10-trans-geranylgeranyl diphosphate(3-) + Diphosphate  (cytosol)
   Genes: (WMW_RS11610 or WMW_RS16425) or WMW_RS16420

4. Farnesyltranstransferase (Trans, Trans, Cis-Geranylgeranyl Diphosphate-Generating), EC 2.5.1.-
   Farnesyl diphosphate + Isopentenyl diphosphate → Diphosphate + trans,trans,cis-Geranylgeranyl diphosphate  (cytosol)
   Genes: WMW_RS13070

Genes: WMW_RS07205, WMW_RS11610, WMW_RS16425, WMW_RS16420, WMW_RS13070